One subsystem of EMBL GEMs Prevotella oulorum JCM 14966, a genome-scale metabolic model of Prevotella oulorum JCM 14966: 3 reactions and 1 gene.
The model file names no subsystems; reactions are grouped by the subsystem or pathway that their identifiers have in BiGG, VMH, KEGG or MetaCyc, so a group may be only a fragment of its pathway.

- 149 H2O + Galactomannan (n=600 repeat units mannose, alpha-1,4 man) → 150 Galactomannan(n=4 repeat units mannose, alpha-1,4 man) in the extracellular space. Hydrolysis of galactomannan (extracellular), encoded by WP_025069797.1.
- 99 H2O + Galactomannan (n=600 repeat units mannose, alpha-1,4 man) → 100 Galactomannan(n=6 repeat units mannose, alpha-1,4 man) in the extracellular space. Hydrolysis of galactomannan (extracellular), encoded by WP_025069797.1.
- 124 H2O + Galactomannan (n=600 repeat units mannose, alpha-1,4 man) → 75 Galactomannan(n=4 repeat units mannose, alpha-1,4 man) + 50 Galactomannan(n=6 repeat units mannose, alpha-1,4 man) in the extracellular space. Hydrolysis of galactomannan (extracellular), encoded by WP_025069797.1.

Subsystem: Mannan Metabolism